Cardiolipin Biosynthesis CL(14:0/14:0/i-14:0/i-15:0) (SMP0199208)

Organism: Homo sapiens
Category: Metabolic

Description
Cardiolipin (CL) is an important component of the inner mitochondrial membrane where it constitutes about 20% of the total lipid composition. It is essential for the optimal function of numerous enzymes that are involved in mitochondrial energy metabolism (Wikipedia). Cardiolipin biosynthesis occurs mainly in the mitochondria, but there also exists an alternative synthesis route for CDP-diacylglycerol that takes place in the endoplasmic reticulum. This second route may supplement this pathway. All membrane-localized enzymes are coloured dark green in the image. First, dihydroxyacetone phosphate (or glycerone phosphate) from glycolysis is used by the cytosolic enzyme glycerol-3-phosphate dehydrogenase [NAD(+)] to synthesize sn-glycerol 3-phosphate. Second, the mitochondrial outer membrane enzyme glycerol-3-phosphate acyltransferase esterifies an acyl-group to the sn-1 position of sn-glycerol 3-phosphate to form 1-acyl-sn-glycerol 3-phosphate (lysophosphatidic acid or LPA). Third, the enzyme 1-acyl-sn-glycerol-3-phosphate acyltransferase converts LPA into phosphatidic acid (PA or 1,2-diacyl-sn-glycerol 3-phosphate) by esterifying an acyl-group to the sn-2 position of the glycerol backbone. PA is then transferred to the inner mitochondrial membrane to continue cardiolipin synthesis. Fourth, magnesium-dependent phosphatidate cytidylyltransferase catalyzes the conversion of PA into CDP-diacylglycerol. Fifth, CDP-diacylglycerol--glycerol-3-phosphate 3-phosphatidyltransferase synthesizes phosphatidylglycerophosphate (PGP). Sixth, phosphatidylglycerophosphatase and protein-tyrosine phosphatase dephosphorylates PGP to form phosphatidylglycerol (PG). Last, cardiolipin synthase catalyzes the synthesis of cardiolipin by transferring a phosphatidyl group from a second CDP-diacylglycerol to PG. It requires a divalent metal cation cofactor.

Reactions among these elements
1. Dihydroxyacetone phosphate + NADH => Glycerol 3-phosphate + NAD; catalysed by Glycerol-3-phosphate dehydrogenase [NAD(+)], cytoplasmic (GPD1)
2. CDP-DG(14:0/14:0) + Glycerol 3-phosphate => PGP(14:0/14:0) + Cytidine monophosphate; catalysed by CDP-diacylglycerol--glycerol-3-phosphate 3-phosphatidyltransferase, mitochondrial
3. Tetradecanoyl-CoA  + Glycerol 3-phosphate => Coenzyme A + LysoPA(14:0/0:0); catalysed by Glycerol-3-phosphate acyltransferase (GPAM), glycerol-3-phosphate acyltransferase
4. LysoPA(14:0/0:0) + Tetradecanoyl-CoA  => Coenzyme A + PA(14:0/14:0); catalysed by 1-Acyl-sn-glycerol-3-phosphate acyltransferase epsilon

Proteins
Glycerol-3-phosphate dehydrogenase [NAD(+)], cytoplasmic (GPD1, P21695); 1-Acyl-sn-glycerol-3-phosphate acyltransferase epsilon (AGPAT5, Q9NUQ2); Phosphatidate cytidylyltransferase 2 (CDS2, O95674); CDP-diacylglycerol--glycerol-3-phosphate 3-phosphatidyltransferase, mitochondrial (PGS1, Q32NB8); Phosphatidylglycerophosphatase and protein-tyrosine phosphatase 1 (PTPMT1, Q8WUK0); Cardiolipin synthase (CRLS1, Q9UJA2); Glycerol-3-phosphate acyltransferase

Genes in the diagram
GPAM

Metabolites
CDP-DG(14:0/14:0); CDP-DG(i-14:0/i-15:0); Coenzyme A; Cytidine monophosphate; Cytidine triphosphate; Dihydroxyacetone phosphate; Glycerol 3-phosphate; Hydrogen Ion; LysoPA(14:0/0:0); NAD; NADH; PA(14:0/14:0); PG(16:0/16:0); PGP(14:0/14:0); Phosphate; Pyrophosphate; Tetradecanoyl-CoA ; Water

References
PMID 16678169, PMID 21173190, PMID 22409430, PMID 16460752, PMID 24549054, PMID 7772607, PMID 14702039, PMID 17974005